One subsystem of Shigella boydii CDC 3083-94_GCF_000020185.1.seed (wupeng1998/PEAR), a genome-scale metabolic model of Shigella boydii: 19 reactions and 20 genes.
The model file names no subsystems; reactions are grouped by the subsystem or pathway that their identifiers have in BiGG, VMH, KEGG or MetaCyc, so a group may be only a fragment of its pathway.

- H2O + Phosphoenolpyruvate + D-Arabinose5-phosphate → Phosphate + 3-Deoxy-D-manno-octulosonate8-phosphate in the cytosol. phosphoenolpyruvate:D-arabinose-5-phosphate C-(1-carboxyvinyl)transferase (phosphate-hydrolysing, 2-carboxy-2-oxoethyl-forming) (EC 2.5.1.55, 4.1.2.16), encoded by WP_000811065.1.
- H2O + 3-Deoxy-D-manno-octulosonate8-phosphate → Phosphate + KDO in the cytosol. 3-Deoxy-D-manno-octulosonate-8-phosphate 8-phosphohydrolase (EC 3.1.3.45), encoded by WP_000030004.1.
- CTP + KDO → PPi + H+ + CMP-KDO in the cytosol. CTP:3-deoxy-D-manno-octulosonate cytidylyltransferase (EC 2.7.7.38), encoded by WP_000011601.1.
- CMP-KDO + KDO-lipid IV(A) ⇌ CMP + H+ + kdo2-lipid iva in the cytosol. CMP-3-deoxy-D-manno-oct-2-ulosonate:(KDO)-lipid IVA 3-deoxy-D-manno-oct-2-ulosonate transferase (EC 2.4.99.13), encoded by WP_000891577.1.
- kdo2-lipid iva + Dodecanoyl-ACP → Lauroyl-KDO2-lipid IV(A) + ACP in the cytosol. Endotoxin Synthesis (lauroyl transferase) (EC 2.3.1.-, 2.3.1.241), encoded by WP_000183364.1.
- Lauroyl-KDO2-lipid IV(A) + Myristoyl-ACP → kdo2-lipid a + ACP in the cytosol. Endotoxin Synthesis (myristoyl transferase) (EC 2.3.1.-), encoded by WP_012421740.1 or WP_000425295.1.
- CMP-KDO + Lipid IV(A) ⇌ CMP + H+ + KDO-lipid IV(A) in the cytosol. CMP-3-deoxy-D-manno-oct-2-ulosonate:lipid IVA 3-deoxy-D-manno-oct-2-ulosonate transferase (EC 2.4.99.12), encoded by WP_000891577.1.
- Sedoheptulose7-phosphate ⇌ D-Glycero-D-manno-heptose7-phosphate in the cytosol. D-glycero-beta-D-manno-heptose-7-phosphate aldose-ketose-isomerase (EC 5.3.1.28), encoded by WP_000284050.1.
- ATP + D-Glycero-D-manno-heptose7-phosphate → ADP + H+ + D-Glycero-D-manno-heptose1-7-bisphosphate in the cytosol. ATP:D-glycero-beta-D-manno-heptose 7-phosphate 1-phosphotransferase (EC 2.7.1.167), encoded by WP_000869227.1 or WP_000869227.1.
- H2O + D-Glycero-D-manno-heptose1-7-bisphosphate → Phosphate + D-Glycero-D-manno-heptose1-phosphate in the cytosol. D-glycero-beta-D-manno-heptose 1,7-bisphosphate 7-phosphohydrolase (EC 3.1.3.82), encoded by WP_001140196.1.
- ATP + D-Glycero-D-manno-heptose1-phosphate → PPi + ADP-D-glycero-D-manno-heptose in the cytosol. ATP:D-glycero-beta-D-manno-heptose 1-phosphate adenylyltransferase (EC 2.7.7.70), encoded by WP_000869227.1 or WP_000869227.1.
- ADP-D-glycero-D-manno-heptose ⇌ ADP-L-glycero-D-manno-heptose in the cytosol. ADP-D-glycero-D-manno-heptose 6-epimerase (EC 5.1.3.20), encoded by WP_000587750.1.
- UDP-N-acetylglucosamine + H+ + HMA → UDP-3-O-(beta-hydroxymyristoyl)-N-acetylglucosamine + ACP in the cytosol. (R)-3-Hydroxytetradecanoly-[acyl-carrier-protein]:UDP-N-acetyl-glucosamine 3-O-(3-hydroxytetradecanoyl)transferase (EC 2.3.1.129), encoded by WP_000588812.1 or WP_000103754.1 or WP_000565978.1.
- H2O + UDP-3-O-(beta-hydroxymyristoyl)-N-acetylglucosamine ⇌ Acetate + UDP-3-O-(beta-hydroxymyristoyl)-D-glucosamine in the cytosol. UDP-3-O-[(3R)-3-hydroxymyristoyl]-N-acetylglucosamine amidohydrolase (EC 3.5.1.108), encoded by WP_000595479.1.
- UDP-3-O-(beta-hydroxymyristoyl)-D-glucosamine + HMA → UDP-2,3-bis(3-hydroxytetradecanoyl)glucosamine + ACP in the cytosol. (3R)-3-hydroxymyristoyl-[acyl-carrier protein]:UDP-3-O-[(3R)-3-hydroxymyristoyl]-alpha-D-glucosamine N-acetyltransferase (EC 2.3.1.191), encoded by WP_001139282.1 or WP_000490384.1.
- UDP-2,3-bis(3-hydroxytetradecanoyl)glucosamine + Lipid X ⇌ UDP + Lipid A disaccharide in the cytosol. UDP-2,3-bis(3-hydroxytetradecanoyl)glucosamine:2,3-bis-(3-hydroxytetradecanoyl)-alpha-D-glucosaminyl-1-phosphate 2,3-bis(3-hydroxytetradecanoyl)-glucosaminyltransferase (EC 2.4.1.182), encoded by WP_000139665.1.
- ATP + Lipid A disaccharide → ADP + H+ + Lipid IV(A) in the cytosol. ATP:2,3,2',3'-tetrakis(3-hydroxytetradecanoyl)-D-glucosaminyl-beta-D-1,6-glucosaminyl-alpha-phosphate 4-O'-phosphotransferase (EC 2.7.1.130), encoded by WP_000570560.1.
- H2O + UDP-2,3-bis(3-hydroxytetradecanoyl)glucosamine → 2 H+ + UMP + Lipid X in the cytosol. UDP-2,3-bis[(3R)-3-hydroxymyristoyl]-alpha-D-glucosamine 2,3-bis[(3R)-3-hydroxymyristoyl]-beta-D-glucosaminyl 1-phosphate phosphohydrolase (EC 3.6.1.54), encoded by WP_000212252.1.
- Sedoheptulose7-phosphate ⇌ (5R)-5-[(1R)-1-hydroxy-2-(phosphonatooxy)ethyl]-alpha-D-lyxopyranose in the cytosol. D-glycero-alpha-D-manno-heptose 7-phosphate aldose-ketose-isomerase (EC 5.3.1.28), encoded by WP_000284050.1.

Genes: WP_000570560.1, WP_000811065.1, WP_000869227.1, WP_000030004.1, WP_001140196.1, WP_000139665.1, WP_012421740.1, WP_000425295.1, WP_001139282.1, WP_000490384.1, WP_000284050.1, WP_000595479.1, WP_000011601.1, WP_000183364.1, WP_000891577.1, WP_000588812.1, WP_000103754.1, WP_000565978.1, WP_000212252.1, WP_000587750.1

Subsystem: Lipopolysaccharide biosynthesis